One subsystem of KBase model GCF_000758685.1, a genome-scale metabolic model of Paenibacillus stellifer: 4 reactions and 6 genes.
The model file names no subsystems; reactions are grouped by the subsystem or pathway that their identifiers have in BiGG, VMH, KEGG or MetaCyc, so a group may be only a fragment of its pathway.

1. 2-phenylacetamide amidohydrolase, EC 3.5.1.4
   H2O + H+ + 2-Phenylacetamide <=> NH3 + PACT  (cytosol)
   Genes: PSTEL_RS00895

2. acetaldehyde:NAD+ oxidoreductase (CoA-acetylating), EC 1.2.1.10
   NAD + CoA + Acetaldehyde <=> NADH + Acetyl-CoA + H+  (cytosol)
   Genes: PSTEL_RS17690

3. (S)-3-hydroxyacyl-CoA:NAD+ oxidoreductase, EC 1.1.1.157, 1.1.1.35
   NAD + 4 H+ + (3S)-3-Hydroxyadipyl-CoA <=> NADH + 3-Oxoadipyl-CoA  (cytosol)
   Genes: PSTEL_RS16585

4. L-Phenylalanine:2-oxoglutarate aminotransferase, EC 2.6.1.1, 2.6.1.5, 2.6.1.57
   2-Oxoglutarate + L-Phenylalanine <=> L-Glutamate + Phenylpyruvate  (cytosol)
   Genes: PSTEL_RS10670 and PSTEL_RS13155 and PSTEL_RS16730

Subsystem: Phenylalanine metabolism